A KEGG organism pathway
Organism: Staphylococcus aureus subsp. aureus SA40 (CA-MRSA) (Prokaryotes > Bacteria > Bacilli > Staphylococcus)
Derived from the reference map by orthology, which does not show that the pathway is active here.

Genes:
  SA40_1505: putative single-stranded-DNA-specific exonuclease [K07462; EC 3.1.-.-]
  ssb (SA40_0324): putative single-strand DNA-binding protein [K03111]
  SA40_1854: putative single strand DNA-binding protein [K03111]
  recF (SA40_0005): DNA replication and repair protein RecF [K03629]
  SA40_1437: putative recombination protein O [K03584]
  recR (SA40_0418): putative recombination protein [K06187]
  recA (SA40_1158): recombinase A [K03553]
  polA (SA40_1551): DNA polymerase I [K02335; EC 2.7.7.7]
  ruvA (SA40_1511): Holliday junction DNA helicase RuvA [K03550]
  ruvB (SA40_1510): Holliday junction DNA helicase [K03551; EC 5.6.2.4]
  recG (SA40_1100): ATP-dependent DNA helicase [K03655; EC 5.6.2.4]
  SA40_1963: ATP-dependent DNA helicase recG [K03655; EC 5.6.2.4]
  SA40_1489: hypothetical protein [K03581; EC 3.1.11.5]
  dnaE (SA40_1563): DNA polymerase III alpha subunit [K02337; EC 2.7.7.7]
  polC (SA40_1137): DNA polymerase III PolC-type [K03763; EC 2.7.7.7]
  dnaN (SA40_0002): DNA polymerase III, beta chain [K02338; EC 2.7.7.7]
  dnaX (SA40_0416): DNA polymerase III, tau subunit [K02343; EC 2.7.7.7]
  SA40_1457: hypothetical protein [K02340; EC 2.7.7.7]
  holB (SA40_0422): putative DNA polymerase III, delta' subunit [K02341; EC 2.7.7.7]
  SA40_1734: putative exonuclease [K02342; EC 2.7.7.7]
  priA (SA40_1085): primosomal protein n' [K04066; EC 5.6.2.4]

The pathway described above: Homologous recombination - Staphylococcus aureus subsp. aureus SA40 (CA-MRSA)
KEGG pathway saus03440
Class: Genetic Information Processing > Replication and repair
